# Microbial metabolism in diverse environments - Alteromonas sp. Mex14
KEGG pathway altm01120
Organism: Alteromonas sp. Mex14 (Prokaryotes > Bacteria > other Gammaproteobacteria > Alteromonas)
Genes are placed on KEGG's reference pathway by orthology. The organism may not use every step.
Only part of this genome's gene assignments is listed here.
Class: Pathway map

Reactions
3-Hydroxypropionyl-CoA <=> Propenoyl-CoA. 3-Hydroxypropionyl-CoA <=> Propenoyl-CoA + H2O (R03045, EC 4.2.1.17). Catalysed by 3-hydroxyacyl-CoA dehydrogenase / enoyl-CoA hydratase / 3-hydroxybutyryl-CoA epimerase: BM527_06175.
Fumarate <=> (S)-Malate. (S)-Malate <=> Fumarate + H2O (R01082, EC 4.2.1.2). Catalysed by fumarate hydratase, class I: BM527_09590; fumarate hydratase, class II: aspA (BM527_14855).
Crotonoyl-CoA <=> (S)-3-Hydroxybutanoyl-CoA. (S)-3-Hydroxybutanoyl-CoA <=> Crotonoyl-CoA + H2O (R03026, EC 4.2.1.17). Catalysed by 3-hydroxyacyl-CoA dehydrogenase / enoyl-CoA hydratase / 3-hydroxybutyryl-CoA epimerase: BM527_06175.
(S)-3-Hydroxybutanoyl-CoA <=> Acetoacetyl-CoA. (S)-3-Hydroxybutanoyl-CoA + NAD+ <=> Acetoacetyl-CoA + NADH + H+ (R01975, EC 1.1.1.35). Catalysed by 3-hydroxyacyl-CoA dehydrogenase / enoyl-CoA hydratase / 3-hydroxybutyryl-CoA epimerase: BM527_06175.
Isocitrate <=> cis-Aconitate. Isocitrate <=> cis-Aconitate + H2O (R01900, EC 4.2.1.3). Catalysed by aconitate hydratase 2 / 2-methylisocitrate dehydratase: BM527_03100.
cis-Aconitate <=> Citrate. Citrate <=> cis-Aconitate + H2O (R01325, EC 4.2.1.3). Catalysed by aconitate hydratase 2 / 2-methylisocitrate dehydratase: BM527_03100.
2-Oxoglutarate <=> L-Glutamate. L-Glutamate + NADP+ + H2O <=> 2-Oxoglutarate + Ammonia + NADPH + H+ (R00248, EC 1.4.1.13, 1.4.1.4). Catalysed by glutamate dehydrogenase (NADP+): BM527_08925; glutamate synthase (NADPH) large chain: BM527_14700.
Glycine <=> L-Serine. 5,10-Methylenetetrahydrofolate + Glycine + H2O <=> Tetrahydrofolate + L-Serine (R00945, EC 2.1.2.1). Catalysed by glycine hydroxymethyltransferase: glyA (BM527_12415).
5-Carboxy-2-pentenoyl-CoA <=> (3S)-3-Hydroxyadipyl-CoA. 5-Carboxy-2-pentenoyl-CoA + H2O <=> (3S)-3-Hydroxyadipyl-CoA (R06942, EC 4.2.1.17). Catalysed by 3-hydroxyacyl-CoA dehydrogenase / enoyl-CoA hydratase / 3-hydroxybutyryl-CoA epimerase: BM527_06175.
(3S)-3-Hydroxyadipyl-CoA <=> 3-Oxoadipyl-CoA. (3S)-3-Hydroxyadipyl-CoA + NAD+ <=> 3-Oxoadipyl-CoA + NADH + H+ (R06941, EC 1.1.1.35). Catalysed by 3-hydroxyacyl-CoA dehydrogenase / enoyl-CoA hydratase / 3-hydroxybutyryl-CoA epimerase: BM527_06175.
Acetyl phosphate <=> Acetyl-CoA. Acetyl-CoA + Orthophosphate <=> CoA + Acetyl phosphate (R00230, EC 2.3.1.8). Catalysed by phosphate acetyltransferase: BM527_07050.
4-Phospho-L-aspartate <=> L-Aspartate 4-semialdehyde. L-Aspartate 4-semialdehyde + Orthophosphate + NADP+ <=> 4-Phospho-L-aspartate + NADPH + H+ (R02291, EC 1.2.1.11). Catalysed by aspartate-semialdehyde dehydrogenase: BM527_11710.
Oxaloacetate <=> Phosphoenolpyruvate. ATP + Oxaloacetate <=> ADP + Phosphoenolpyruvate + CO2 (R00341, EC 4.1.1.49). Catalysed by phosphoenolpyruvate carboxykinase (ATP): BM527_18380.
Adenylyl sulfate <=> 3'-Phosphoadenylyl sulfate. ATP + Adenylyl sulfate <=> ADP + 3'-Phosphoadenylyl sulfate (R00509, EC 2.7.1.25). Catalysed by adenylylsulfate kinase: BM527_06100.
(Z)-But-2-ene-1,2,3-tricarboxylate <=> (2S,3R)-3-Hydroxybutane-1,2,3-tricarboxylate. (2S,3R)-3-Hydroxybutane-1,2,3-tricarboxylate <=> (Z)-But-2-ene-1,2,3-tricarboxylate + H2O (R04425, EC 4.2.1.99). Catalysed by aconitate hydratase 2 / 2-methylisocitrate dehydratase: BM527_03100.
Acetaldehyde <=> Acetate. Acetaldehyde + NADP+ + H2O <=> Acetate + NADPH + H+ (R00711, EC 1.2.1.-). Catalysed by aldehyde dehydrogenase: BM527_15425.
L-Glutamate <=> L-Glutamine. 2 L-Glutamate + NADP+ <=> L-Glutamine + 2-Oxoglutarate + NADPH + H+ (R00114, EC 1.4.1.13). Catalysed by glutamate synthase (NADPH) large chain: BM527_14700.
L-Glutamate <=> 2-Oxoglutarate. L-Glutamate + NAD+ + H2O <=> 2-Oxoglutarate + Ammonia + NADH + H+ (R00243, EC 1.4.1.2). Catalysed by glutamate dehydrogenase: BM527_09710.
3-Phospho-D-glycerate <=> 3-Phosphonooxypyruvate. 3-Phospho-D-glycerate + NAD+ <=> 3-Phosphonooxypyruvate + NADH + H+ (R01513, EC 1.1.1.95). Catalysed by D-3-phosphoglycerate dehydrogenase / 2-oxoglutarate reductase: BM527_13950.
L-Serine <=> 5,10-Methylenetetrahydromethanopterin. L-Serine + 5,6,7,8-Tetrahydromethanopterin <=> 5,10-Methylenetetrahydromethanopterin + Glycine + H2O (R09099, EC 2.1.2.1). Catalysed by glycine hydroxymethyltransferase: glyA.
2-Phospho-D-glycerate <=> 3-Phospho-D-glycerate (R01518, EC 5.4.2.11). Catalysed by 2,3-bisphosphoglycerate-dependent phosphoglycerate mutase: gpmA (BM527_01590).
S-Formylglutathione <=> Formate. S-Formylglutathione + H2O <=> Formate + Glutathione (R00527, EC 3.1.2.12). Catalysed by S-formylglutathione hydrolase: BM527_15745.
3-Hydroxypimeloyl-CoA <=> 3-Oxopimeloyl-CoA. 3-Hydroxypimeloyl-CoA + NAD+ <=> 3-Oxopimeloyl-CoA + NADH + H+ (R05305, EC 1.1.1.35). Catalysed by 3-hydroxyacyl-CoA dehydrogenase / enoyl-CoA hydratase / 3-hydroxybutyryl-CoA epimerase: BM527_06175.
Ammonia <=> L-Glutamine. ATP + L-Glutamate + Ammonia <=> ADP + Orthophosphate + L-Glutamine (R00253, EC 6.3.1.2). Catalysed by glutamine synthetase: BM527_14910.
Thiosulfate <=> Sulfite. Thiosulfate + Cyanide ion <=> Sulfite + Thiocyanate (R01931, EC 2.8.1.1). Catalysed by thiosulfate/3-mercaptopyruvate sulfurtransferase: BM527_09920.
Ethanol <=> Acetaldehyde. Ethanol + NADP+ <=> Acetaldehyde + NADPH + H+ (R00746, EC 1.1.1.2). Catalysed by alcohol/geraniol dehydrogenase (NADP+): BM527_07205.
L-Homoserine <=> O-Succinyl-L-homoserine. Succinyl-CoA + L-Homoserine <=> CoA + O-Succinyl-L-homoserine (R01777, EC 2.3.1.46). Catalysed by homoserine O-acetyltransferase/O-succinyltransferase: BM527_06930.
Geraniol <=> Geranial. Geraniol + NADP+ <=> Geranial + NADPH + H+ (R03581, EC 1.1.1.183). Catalysed by alcohol/geraniol dehydrogenase (NADP+): BM527_07205.
(2E)-5-Methylhexa-2,4-dienoyl-CoA <=> 3-Hydroxy-5-methylhex-4-enoyl-CoA. (2E)-5-Methylhexa-2,4-dienoyl-CoA + H2O <=> 3-Hydroxy-5-methylhex-4-enoyl-CoA (R08093, EC 4.2.1.17). Catalysed by 3-hydroxyacyl-CoA dehydrogenase / enoyl-CoA hydratase / 3-hydroxybutyryl-CoA epimerase: BM527_06175.
3-Hydroxy-5-methylhex-4-enoyl-CoA <=> 5-Methyl-3-oxo-4-hexenoyl-CoA. 3-Hydroxy-5-methylhex-4-enoyl-CoA + NAD+ <=> 5-Methyl-3-oxo-4-hexenoyl-CoA + NADH + H+ (R08094, EC 1.1.1.35). Catalysed by 3-hydroxyacyl-CoA dehydrogenase / enoyl-CoA hydratase / 3-hydroxybutyryl-CoA epimerase: BM527_06175.
Ethanol <=> Acetaldehyde. Ethanol + 2 Ferricytochrome c <=> 2 Ferrocytochrome c + Acetaldehyde + 2 H+ (R05198, EC 1.1.2.8). Catalysed by alcohol dehydrogenase (cytochrome c): BM527_15330.
2-Chloroethanol <=> Chloroacetaldehyde. 2-Chloroethanol + 2 Ferricytochrome c <=> Chloroacetaldehyde + 2 Ferrocytochrome c + 2 H+ (R05285, EC 1.1.2.8). Catalysed by alcohol dehydrogenase (cytochrome c): BM527_15330.
Nerol <=> cis-Citral. Nerol + NADP+ <=> cis-Citral + NADPH + H+ (R08083, EC 1.1.1.183). Catalysed by alcohol/geraniol dehydrogenase (NADP+): BM527_07205.

Modules complete in this genome
Assimilatory sulfate reduction, sulfate => H2S (M00176)
Phosphate acetyltransferase-acetate kinase pathway, acetyl-CoA => acetate (M00579)
Methylcitrate cycle (M00982)
